A KEGG organism pathway
Organism: Thiorhodovibrio frisius (Prokaryotes > Bacteria > other Gammaproteobacteria > Thiorhodovibrio)
Derived from the reference map by orthology, which does not show that the pathway is active here.
Only part of this genome's gene assignments is listed here. (part 3 of 7)

[Reaction sequence 27]
(3) AMP <=> ADP. ATP + AMP <=> 2 ADP (R00127, EC 2.7.4.3). Catalysed by adenylate kinase: adk (Thiofri_04577).
(4) ADP <=> ATP. ATP + NDP <=> ADP + Nucleoside triphosphate (R00331, EC 2.7.4.6). Catalysed by nucleoside-diphosphate kinase: ndk.

[Reaction sequence 28]
(1) D-Ribulose 5-phosphate <=> D-Arabinose 5-phosphate. D-Arabinose 5-phosphate <=> D-Ribulose 5-phosphate (R01530, EC 5.3.1.13). Catalysed by arabinose-5-phosphate isomerase: kpsF_1 (Thiofri_00115), kpsF_2 (Thiofri_00143), kdsD (Thiofri_00569).
(2) D-Arabinose 5-phosphate <=> 3-Deoxy-D-manno-octulosonate 8-phosphate. 3-Deoxy-D-manno-octulosonate 8-phosphate + Orthophosphate <=> Phosphoenolpyruvate + D-Arabinose 5-phosphate + H2O (R03254, EC 2.5.1.55). Catalysed by 2-dehydro-3-deoxyphosphooctonate aldolase (KDO 8-P synthase): kdsA_1 (Thiofri_00141), kdsA_2 (Thiofri_00186), kdsA_3 (Thiofri_01937).
(3) 3-Deoxy-D-manno-octulosonate 8-phosphate <=> 3-Deoxy-D-manno-octulosonate. 3-Deoxy-D-manno-octulosonate 8-phosphate + H2O <=> 3-Deoxy-D-manno-octulosonate + Orthophosphate (R03350, EC 3.1.3.45). Catalysed by 3-deoxy-D-manno-octulosonate 8-phosphate phosphatase (KDO 8-P phosphatase): kpsU_3 (Thiofri_00142).
(4) 3-Deoxy-D-manno-octulosonate <=> CMP-3-deoxy-D-manno-octulosonate. CTP + 3-Deoxy-D-manno-octulosonate <=> Diphosphate + CMP-3-deoxy-D-manno-octulosonate (R03351, EC 2.7.7.38). Catalysed by 3-deoxy-manno-octulosonate cytidylyltransferase (CMP-KDO synthetase): kdsB (Thiofri_01476), kpsU_5 (Thiofri_04841).

[Reaction sequence 29]
(1) Pyruvate <=> (R)-2-Methylmalate. Acetyl-CoA + Pyruvate + H2O <=> (R)-2-Methylmalate + CoA (R07399, EC 2.3.3.21). Catalysed by (R)-citramalate synthase: leuA_2 (Thiofri_02772).
(2) (R)-2-Methylmalate <=> 2-Methylmaleate. (R)-2-Methylmalate <=> 2-Methylmaleate + H2O (R03896, EC 4.2.1.35). Catalysed by 3-isopropylmalate/(R)-2-methylmalate dehydratase large subunit: leuC (Thiofri_03566); 3-isopropylmalate/(R)-2-methylmalate dehydratase small subunit: leuD (Thiofri_03565).
(3) 2-Methylmaleate <=> D-erythro-3-Methylmalate. 2-Methylmaleate + H2O <=> D-erythro-3-Methylmalate (R03898, EC 4.2.1.35). Catalysed by 3-isopropylmalate/(R)-2-methylmalate dehydratase large subunit: leuC; 3-isopropylmalate/(R)-2-methylmalate dehydratase small subunit: leuD.
(4) D-erythro-3-Methylmalate <=> 2-Oxobutanoate. 2-Oxobutanoate + CO2 + NADH + H+ <=> D-erythro-3-Methylmalate + NAD+ (R00994, EC 1.1.1.85). Catalysed by 3-isopropylmalate dehydrogenase: leuB (Thiofri_03563).

[Reaction sequence 30]
(1) Glycine + Lipoylprotein <=> [Protein]-S8-aminomethyldihydrolipoyllysine + CO2 (R03425, EC 1.4.4.2). Catalysed by glycine cleavage system P protein (glycine dehydrogenase) subunit 1: gcvPA (Thiofri_02063); glycine cleavage system P protein (glycine dehydrogenase) subunit 2: gcvPB (Thiofri_02062).
(2) [Protein]-S8-aminomethyldihydrolipoyllysine + Tetrahydrofolate <=> Dihydrolipoylprotein + 5,10-Methylenetetrahydrofolate + Ammonia (R04125, EC 2.1.2.10). Catalysed by glycine cleavage system T protein (aminomethyltransferase): gcvT (Thiofri_02065).
(3) Dihydrolipoylprotein <=> Lipoylprotein. Dihydrolipoylprotein + NAD+ <=> Lipoylprotein + NADH + H+ (R03815, EC 1.8.1.4). Catalysed by dihydrolipoyl dehydrogenase: lpdA (Thiofri_01291).
(4) From the substrate of step 2: Glycine + Tetrahydrofolate <=> Ammonia + 5,10-Methylenetetrahydrofolate. Glycine + Tetrahydrofolate + NAD+ <=> 5,10-Methylenetetrahydrofolate + Ammonia + CO2 + NADH + H+ (R01221, EC 1.4.1.27). Catalysed by glycine cleavage system P protein (glycine dehydrogenase) subunit 1: gcvPA; glycine cleavage system P protein (glycine dehydrogenase) subunit 2: gcvPB; dihydrolipoyl dehydrogenase: lpdA; glycine cleavage system T protein (aminomethyltransferase): gcvT; glycine cleavage system H protein: gcvH (Thiofri_02064).

[Reaction sequence 31]
(1) 3-Methyl-2-oxobutanoic acid + Acetyl-CoA <=> alpha-Isopropylmalate. alpha-Isopropylmalate + CoA <=> Acetyl-CoA + 3-Methyl-2-oxobutanoic acid + H2O (R01213, EC 2.3.3.13). Catalysed by 2-isopropylmalate synthase: leuA_3 (Thiofri_04426), leuA_4 (Thiofri_04628).
(2) alpha-Isopropylmalate => (2R,3S)-3-Isopropylmalate. alpha-Isopropylmalate <=> 2-Isopropylmaleate + H2O (R03968, EC 4.2.1.33). Catalysed by 3-isopropylmalate/(R)-2-methylmalate dehydratase large subunit: leuC; 3-isopropylmalate/(R)-2-methylmalate dehydratase small subunit: leuD. Then: (2R,3S)-3-Isopropylmalate <=> 2-Isopropylmaleate + H2O (R04001, EC 4.2.1.33). Catalysed by 3-isopropylmalate/(R)-2-methylmalate dehydratase large subunit: leuC; 3-isopropylmalate/(R)-2-methylmalate dehydratase small subunit: leuD.
(3) (2R,3S)-3-Isopropylmalate <=> 4-Methyl-2-oxopentanoate. (2R,3S)-3-Isopropylmalate + NAD+ <=> (2S)-2-Isopropyl-3-oxosuccinate + NADH + H+ (R04426, EC 1.1.1.85). Catalysed by 3-isopropylmalate dehydrogenase: leuB. Then: 4-Methyl-2-oxopentanoate + CO2 <=> (2S)-2-Isopropyl-3-oxosuccinate (R01652). Non-enzymatic.

[Reaction sequence 32 (genes listed for only part of it)]
(1) Acetyl-CoA <=> Malonyl-CoA. ATP + Acetyl-CoA + HCO3- <=> ADP + Orthophosphate + Malonyl-CoA (R00742, EC 6.4.1.2). Catalysed by acetyl-CoA carboxylase, biotin carboxylase subunit: accC (Thiofri_03602); acetyl-CoA carboxylase carboxyl transferase subunit alpha: accA (Thiofri_01789); acetyl-CoA carboxylase carboxyl transferase subunit beta: accD (Thiofri_02412); acetyl-CoA carboxylase biotin carboxyl carrier protein: accB (Thiofri_03601).
(2) Malonyl-CoA <=> Malonyl-[acyl-carrier protein]. Malonyl-CoA + Acyl-carrier protein <=> CoA + Malonyl-[acyl-carrier protein] (R01626, EC 2.3.1.39). Catalysed by [acyl-carrier-protein] S-malonyltransferase: fabD (Thiofri_00826).
(3) From the substrate of step 1: Acetyl-CoA <=> Acetyl-[acyl-carrier protein]. Reaction R01624.
(4) Acetyl-[acyl-carrier protein] + Malonyl-[acyl-carrier protein] <=> Acetoacetyl-[acp]. Reaction R04355 (fabF), as in step 1 of reaction sequence 1.
Alternative to steps 3-4: Acetyl-CoA + Malonyl-[acyl-carrier protein] <=> Acetoacetyl-[acp]. Acetyl-CoA + Malonyl-[acyl-carrier protein] <=> Acetoacetyl-[acp] + CoA + CO2 (R10707, EC 2.3.1.180). Catalysed by 3-oxoacyl-[acyl-carrier-protein] synthase III: fabH (Thiofri_00825).

[Reaction sequence 33]
(1) Sulfate <=> Adenylyl sulfate. ATP + Sulfate <=> Diphosphate + Adenylyl sulfate (R00529, EC 2.7.7.4). Catalysed by sulfate adenylyltransferase: sat (Thiofri_03810).
(2) Adenylyl sulfate <=> Sulfite. AMP + Sulfite + FAD <=> Adenylyl sulfate + FADH2 (R08553, EC 1.8.99.2). Catalysed by adenylylsulfate reductase, subunit A: aprA (Thiofri_03807); adenylylsulfate reductase, subunit B: aprB (Thiofri_03808).
(3) Sulfite <=> Protein-trisulfide. Protein-trisulfide + NAD+ + 3 H2O <=> Protein dithiol + Sulfite + NADH + H+ (R00861, EC 1.8.1.22). Catalysed by dissimilatory sulfite reductase alpha subunit: dsrA (Thiofri_03979); dissimilatory sulfite reductase beta subunit: dsrB (Thiofri_03978); dissimilatory sulfite reductase flavoprotein subunit: dsrK (Thiofri_03971).
(4) Protein-trisulfide <=> Hydrogen sulfide. Hydrogen sulfide + Protein dithiol + 2 p-Benzoquinone <=> Protein-trisulfide + 2 Hydroquinone (R13227, EC 1.8.5.10). Catalysed by [DsrC]-trisulfide reductase subunit M: narI (Thiofri_03973); [DsrC]-trisulfide reductase subunit K: dsrM (Thiofri_03972); [DsrC]-trisulfide reductase subunit J: dsrL (Thiofri_03970); [DsrC]-trisulfide reductase subunit O: dsrJ (Thiofri_03969); [DsrC]-trisulfide reductase subunit P: dsrO (Thiofri_03968).

[Reaction sequence 34]
(1) Pyruvate + Thiamin diphosphate => 2-(alpha-Hydroxyethyl)thiamine diphosphate. Pyruvate + Thiamin diphosphate <=> 2-(alpha-Hydroxyethyl)thiamine diphosphate + CO2 (R00014, EC 1.2.4.1, 2.2.1.6). Catalysed by pyruvate dehydrogenase E1 component: aceE (Thiofri_01295); acetolactate synthase I/II/III large subunit: ilvB, ilvI; acetolactate synthase I/III small subunit: ilvH.
(2) 2-(alpha-Hydroxyethyl)thiamine diphosphate + Enzyme N6-(lipoyl)lysine <=> [Dihydrolipoyllysine-residue acetyltransferase] S-acetyldihydrolipoyllysine + Thiamin diphosphate (R03270, EC 1.2.4.1). Catalysed by pyruvate dehydrogenase E1 component: aceE.
(3) [Dihydrolipoyllysine-residue acetyltransferase] S-acetyldihydrolipoyllysine => Acetyl-CoA + Enzyme N6-(dihydrolipoyl)lysine. Acetyl-CoA + Enzyme N6-(dihydrolipoyl)lysine <=> CoA + [Dihydrolipoyllysine-residue acetyltransferase] S-acetyldihydrolipoyllysine (R02569, EC 2.3.1.12). Catalysed by pyruvate dehydrogenase E2 component (dihydrolipoyllysine-residue acetyltransferase): aceF (Thiofri_01294).
Alternative to steps 1-3: Pyruvate <=> Acetyl-CoA. Pyruvate + CoA + NAD+ <=> Acetyl-CoA + CO2 + NADH + H+ (R00209, EC 1.2.1.104). Catalysed by pyruvate dehydrogenase E1 component: aceE; dihydrolipoyl dehydrogenase: lpdA; pyruvate dehydrogenase E2 component (dihydrolipoyllysine-residue acetyltransferase): aceF. Alternatively: 2 Reduced ferredoxin + Acetyl-CoA + CO2 + 2 H+ <=> 2 Oxidized ferredoxin + Pyruvate + CoA (R01196, EC 1.2.7.1, 1.2.7.11). Catalysed by 2-oxoglutarate/2-oxoacid ferredoxin oxidoreductase subunit alpha: korA (Thiofri_04292); 2-oxoglutarate/2-oxoacid ferredoxin oxidoreductase subunit beta: korB (Thiofri_04293); pyruvate-ferredoxin/flavodoxin oxidoreductase: nifJ (Thiofri_01572). Alternatively: Pyruvate + CoA + Oxidized flavodoxin <=> Acetyl-CoA + CO2 + Reduced flavodoxin (R10866, EC 1.2.8.1). Catalysed by pyruvate-ferredoxin/flavodoxin oxidoreductase: nifJ.
(4) Enzyme N6-(dihydrolipoyl)lysine <=> Enzyme N6-(lipoyl)lysine. Enzyme N6-(dihydrolipoyl)lysine + NAD+ <=> Enzyme N6-(lipoyl)lysine + NADH + H+ (R07618, EC 1.8.1.4). Catalysed by dihydrolipoyl dehydrogenase: lpdA.

[Reaction sequence 35]
(1) D-Glucose 1-phosphate <=> dTDP-glucose. dTTP + D-Glucose 1-phosphate <=> Diphosphate + dTDP-glucose (R02328, EC 2.7.7.24). Catalysed by glucose-1-phosphate thymidylyltransferase: rmlA2 (Thiofri_01260).
(2) dTDP-glucose <=> dTDP-4-oxo-6-deoxy-D-glucose. dTDP-glucose <=> dTDP-4-oxo-6-deoxy-D-glucose + H2O (R06513, EC 4.2.1.46). Catalysed by dTDP-glucose 4,6-dehydratase: rffG_2 (Thiofri_01261).
(3) dTDP-4-oxo-6-deoxy-D-glucose <=> dTDP-4-dehydro-beta-L-rhamnose (R06514, EC 5.1.3.13). Catalysed by dTDP-4-dehydrorhamnose 3,5-epimerase: rmlC (Thiofri_01259).
(4) dTDP-4-dehydro-beta-L-rhamnose <=> dTDP-L-rhamnose. dTDP-L-rhamnose + NADP+ <=> dTDP-4-dehydro-beta-L-rhamnose + NADPH + H+ (R02777, EC 1.1.1.133). Catalysed by dTDP-4-dehydrorhamnose reductase: rfbD (Thiofri_02259).

[Reaction sequence 36 (genes listed for only part of it)]
(1) D-Glucose 1-phosphate <=> UDP-glucose. UTP + D-Glucose 1-phosphate <=> Diphosphate + UDP-glucose (R00289, EC 2.7.7.9). Catalysed by UTP--glucose-1-phosphate uridylyltransferase: gtaB (Thiofri_03771).
(2) UDP-glucose <=> Amylose. Reaction R00292.
(3) From the substrate of step 1: D-Glucose 1-phosphate <=> ADP-glucose. ATP + D-Glucose 1-phosphate <=> Diphosphate + ADP-glucose (R00948, EC 2.7.7.27). Catalysed by glucose-1-phosphate adenylyltransferase: glgC_1 (Thiofri_01262), glgC_2 (Thiofri_02693), glgC_3 (Thiofri_02732).
(4) ADP-glucose <=> Amylose. ADP-glucose + Amylose <=> ADP + Amylose (R02421, EC 2.4.1.21). Catalysed by starch synthase: glgA2_1 (Thiofri_00367), glgA2_2 (Thiofri_03567), glgA (Thiofri_04422).
(5) Amylose <=> Starch (R02110, EC 2.4.1.18). Catalysed by 1,4-alpha-glucan branching enzyme: glgB_1 (Thiofri_00368), glgB_2 (Thiofri_01780).

[Reaction sequence 37]
(1) Octanoyl-[acp] <=> [Lipoyl-carrier protein E2]-N6-octanoyl-L-lysine. Octanoyl-[acp] + Lipoyl-carrier protein E2 <=> [Lipoyl-carrier protein E2]-N6-octanoyl-L-lysine + Acyl-carrier protein (R12427, EC 2.3.1.181). Catalysed by lipoyl(octanoyl) transferase: lipB (Thiofri_00378).
(2) [Lipoyl-carrier protein E2]-N6-octanoyl-L-lysine <=> Enzyme N6-(dihydrolipoyl)lysine. [Lipoyl-carrier protein E2]-N6-octanoyl-L-lysine + [Fe-S] cluster scaffold protein carrying a [4Fe-4S]2+ cluster + 2 S-Adenosyl-L-methionine + 2 Reduced [2Fe-2S] ferredoxin + 8 H+ <=> Enzyme N6-(dihydrolipoyl)lysine + [Fe-S] cluster scaffold protein + 2 Hydrogen sulfide + 4 Fe2+ + 2 L-Methionine + 2 5'-Deoxyadenosine + 2 Oxidized [2Fe-2S] ferredoxin (R12423, EC 2.8.1.8). Catalysed by lipoyl synthase: lipA (Thiofri_04348).
(3) From the substrate of step 1: Octanoyl-[acp] <=> [Glycine cleavage system H]-N6-octanoyl-L-lysine. Octanoyl-[acp] + Glycine cleavage system H <=> [Glycine cleavage system H]-N6-octanoyl-L-lysine + Acyl-carrier protein (R12428, EC 2.3.1.181). Catalysed by lipoyl(octanoyl) transferase: lipB.
(4) [Glycine cleavage system H]-N6-octanoyl-L-lysine <=> Dihydrolipoylprotein. [Glycine cleavage system H]-N6-octanoyl-L-lysine + [Fe-S] cluster scaffold protein carrying a [4Fe-4S]2+ cluster + 2 S-Adenosyl-L-methionine + 2 Reduced [2Fe-2S] ferredoxin + 8 H+ <=> Dihydrolipoylprotein + [Fe-S] cluster scaffold protein + 2 Hydrogen sulfide + 4 Fe2+ + 2 L-Methionine + 2 5'-Deoxyadenosine + 2 Oxidized [2Fe-2S] ferredoxin (R12424, EC 2.8.1.8). Catalysed by lipoyl synthase: lipA.

[Reaction sequence 38]
(1) 5-(2-Hydroxyethyl)-4-methylthiazole <=> 4-Methyl-5-(2-phosphooxyethyl)thiazole. ATP + 5-(2-Hydroxyethyl)-4-methylthiazole <=> ADP + 4-Methyl-5-(2-phosphooxyethyl)thiazole (R04448, EC 2.7.1.50). Catalysed by hydroxyethylthiazole kinase: thiM (Thiofri_01526).
(2) New starting compound: 4-Amino-5-hydroxymethyl-2-methylpyrimidine <=> 4-Amino-2-methyl-5-(phosphooxymethyl)pyrimidine. ATP + 4-Amino-5-hydroxymethyl-2-methylpyrimidine <=> ADP + 4-Amino-2-methyl-5-(phosphooxymethyl)pyrimidine (R03471, EC 2.7.1.49). Catalysed by hydroxymethylpyrimidine/phosphomethylpyrimidine kinase: thiD (Thiofri_01417).
(3) 4-Amino-2-methyl-5-(phosphooxymethyl)pyrimidine <=> 4-Amino-5-hydroxymethyl-2-methylpyrimidine diphosphate. ATP + 4-Amino-2-methyl-5-(phosphooxymethyl)pyrimidine <=> ADP + 4-Amino-5-hydroxymethyl-2-methylpyrimidine diphosphate (R04509, EC 2.7.4.7). Catalysed by hydroxymethylpyrimidine/phosphomethylpyrimidine kinase: thiD.
(4) 4-Amino-5-hydroxymethyl-2-methylpyrimidine diphosphate + 4-Methyl-5-(2-phosphooxyethyl)thiazole <=> Thiamin monophosphate. 4-Amino-5-hydroxymethyl-2-methylpyrimidine diphosphate + 4-Methyl-5-(2-phosphooxyethyl)thiazole <=> Diphosphate + Thiamin monophosphate (R03223, EC 2.5.1.3). Catalysed by thiamine-phosphate pyrophosphorylase: thiE (Thiofri_01525).

[Reaction sequence 39]
(1) 3-Phospho-D-glycerate <=> 3-Phosphonooxypyruvate. 3-Phospho-D-glycerate + NAD+ <=> 3-Phosphonooxypyruvate + NADH + H+ (R01513, EC 1.1.1.95). Catalysed by D-3-phosphoglycerate dehydrogenase / 2-oxoglutarate reductase: serA (Thiofri_02514), yoaD (Thiofri_04835).
(2) 3-Phosphonooxypyruvate <=> O-Phospho-L-serine. O-Phospho-L-serine + 2-Oxoglutarate <=> 3-Phosphonooxypyruvate + L-Glutamate (R04173, EC 2.6.1.52). Catalysed by phosphoserine aminotransferase: serC (Thiofri_02513).
(3) O-Phospho-L-serine <=> L-Serine. O-Phospho-L-serine + H2O <=> L-Serine + Orthophosphate (R00582, EC 3.1.3.3). Catalysed by phosphoserine phosphatase: serB_1 (Thiofri_03561).

[Reaction sequence 40]
(1) L-Glutamate <=> L-Glutamyl 5-phosphate. ATP + L-Glutamate <=> ADP + L-Glutamyl 5-phosphate (R00239, EC 2.7.2.11). Catalysed by glutamate 5-kinase: proB (Thiofri_01147).
(2) L-Glutamyl 5-phosphate <=> L-Glutamate 5-semialdehyde. L-Glutamate 5-semialdehyde + Orthophosphate + NADP+ <=> L-Glutamyl 5-phosphate + NADPH + H+ (R03313, EC 1.2.1.41). Catalysed by glutamate-5-semialdehyde dehydrogenase: proA (Thiofri_02593).
(3) L-Glutamate 5-semialdehyde <=> (S)-1-Pyrroline-5-carboxylate. L-Glutamate 5-semialdehyde <=> (S)-1-Pyrroline-5-carboxylate + H2O (R03314). Non-enzymatic.
(4) (S)-1-Pyrroline-5-carboxylate <=> L-Proline. L-Proline + NADP+ <=> (S)-1-Pyrroline-5-carboxylate + NADPH + H+ (R01251, EC 1.5.1.2). Catalysed by pyrroline-5-carboxylate reductase: proC (Thiofri_00714).

[Reaction sequence 41]
(1) Carbamoyl phosphate + L-Ornithine <=> L-Citrulline. Carbamoyl phosphate + L-Ornithine <=> Orthophosphate + L-Citrulline (R01398, EC 2.1.3.3). Catalysed by ornithine carbamoyltransferase: argF (Thiofri_03691).
(2) L-Citrulline + L-Aspartate <=> N-(L-Arginino)succinate. ATP + L-Citrulline + L-Aspartate <=> AMP + Diphosphate + N-(L-Arginino)succinate (R01954, EC 6.3.4.5). Catalysed by argininosuccinate synthase: argG (Thiofri_02766).
(3) N-(L-Arginino)succinate <=> L-Arginine + Fumarate. N-(L-Arginino)succinate <=> Fumarate + L-Arginine (R01086, EC 4.3.2.1). Catalysed by argininosuccinate lyase: argH1 (Thiofri_01582).

[Reaction sequence 42]
(1) D-Fructose 6-phosphate <=> D-Mannose 6-phosphate. D-Mannose 6-phosphate <=> D-Fructose 6-phosphate (R00772, EC 5.3.1.8). Catalysed by mannose-1-phosphate guanylyltransferase / mannose-6-phosphate isomerase: algA (Thiofri_01988).
(2) D-Mannose 6-phosphate <=> D-Mannose 1-phosphate (R01818, EC 5.4.2.8). Catalysed by phosphomannomutase: glmM_2 (Thiofri_02038); phosphomannomutase / phosphoglucomutase: algC (Thiofri_00721).
(3) D-Mannose 1-phosphate <=> GDP-mannose. GTP + D-Mannose 1-phosphate <=> Diphosphate + GDP-mannose (R00885, EC 2.7.7.13). Catalysed by mannose-1-phosphate guanylyltransferase / mannose-6-phosphate isomerase: algA.

[Reaction sequence 43]
(1) L-Glutamate <=> gamma-L-Glutamyl-L-cysteine. ATP + L-Glutamate + L-Cysteine <=> ADP + Orthophosphate + gamma-L-Glutamyl-L-cysteine (R00894, EC 6.3.2.2). Catalysed by glutamate---cysteine ligase: gshA (Thiofri_01085).
(2) gamma-L-Glutamyl-L-cysteine <=> Glutathione. ATP + gamma-L-Glutamyl-L-cysteine + Glycine <=> ADP + Orthophosphate + Glutathione (R00497, EC 6.3.2.3). Catalysed by glutathione synthase: gshB (Thiofri_00852).

[Reaction sequence 44]
(1) Acetyl-CoA <=> Acetyl phosphate. Acetyl-CoA + Orthophosphate <=> CoA + Acetyl phosphate (R00230, EC 2.3.1.8). Catalysed by phosphate acetyltransferase: pta (Thiofri_02257).
(2) Acetyl phosphate <=> Acetate. ATP + Acetate <=> ADP + Acetyl phosphate (R00315, EC 2.7.2.1). Catalysed by acetate kinase: ackA (Thiofri_02256).

[Reaction sequence 45 (genes listed for only part of it)]
(1) Phosphatidate <=> CDP-diacylglycerol. CTP + Phosphatidate <=> Diphosphate + CDP-diacylglycerol (R01799, EC 2.7.7.41). Catalysed by phosphatidate cytidylyltransferase: cdsA_1 (Thiofri_00772), cdsA_2 (Thiofri_02162).
(2) CDP-diacylglycerol <=> Phosphatidylserine. Reaction R01800.
(3) Phosphatidylserine <=> Phosphatidylethanolamine. Phosphatidylserine <=> Phosphatidylethanolamine + CO2 (R02055, EC 4.1.1.65). Catalysed by phosphatidylserine decarboxylase: psd (Thiofri_01519).

[Reaction sequence 46]
(1) (S)-Malate <=> Pyruvate + CO2. (S)-Malate + NADP+ <=> Pyruvate + CO2 + NADPH + H+ (R00216, EC 1.1.1.40). Catalysed by malate dehydrogenase (oxaloacetate-decarboxylating)(NADP+): maeB (Thiofri_04337), maeA (Thiofri_04884).
(2) Pyruvate <=> Phosphoenolpyruvate. ATP + Pyruvate + Orthophosphate <=> AMP + Phosphoenolpyruvate + Diphosphate (R00206, EC 2.7.9.1). Catalysed by pyruvate, orthophosphate dikinase: ppdK (Thiofri_02310).

[Reaction sequence 47]
(1) GDP-mannose <=> GDP-4-dehydro-6-deoxy-D-mannose. GDP-mannose <=> GDP-4-dehydro-6-deoxy-D-mannose + H2O (R00888, EC 4.2.1.47). Catalysed by GDPmannose 4,6-dehydratase: gmd_1 (Thiofri_00051), gmd_2 (Thiofri_00052), gmd_3 (Thiofri_00224), gmd_4 (Thiofri_00370), gmd_5 (Thiofri_00531), gmd_6 (Thiofri_00532).
(2) GDP-4-dehydro-6-deoxy-D-mannose <=> GDP-L-fucose. GDP-L-fucose + NADP+ <=> GDP-4-dehydro-6-deoxy-D-mannose + NADPH + H+ (R05692, EC 1.1.1.271). Catalysed by GDP-L-fucose synthase: fcl_2 (Thiofri_04769).

[Reaction sequence 48]
(1) UDP-glucose <=> UDP-glucuronate. UDP-glucose + H2O + 2 NAD+ <=> UDP-glucuronate + 2 NADH + 2 H+ (R00286, EC 1.1.1.22). Catalysed by UDPglucose 6-dehydrogenase: ywqF (Thiofri_01810).
(2) UDP-glucuronate <=> UDP-D-galacturonate (R01385, EC 5.1.3.6). Catalysed by UDP-glucuronate 4-epimerase: rffG_1 (Thiofri_00906).

[Reaction sequence 49 (genes listed for only part of it)]
(1) Acetyl-CoA + Oxaloacetate <=> Citrate. Reaction R00351 (gltA2, gltA, prpC), as in step 1 of reaction sequence 15.
(2) Citrate <=> Isocitrate. Reaction R01325 (acn), as in step 2 of reaction sequence 15. Then: Reaction R01900 (acn), as in step 2 of reaction sequence 15. Alternatively: Reaction R01324 (acn), as in step 2 of reaction sequence 15.
(3) Isocitrate <=> 2-Oxoglutarate. Reaction R01899 (icd), as in step 3 of reaction sequence 15. Then: Reaction R00268 (icd), as in step 3 of reaction sequence 15. Alternatively: Reaction R00267 (icd), as in step 3 of reaction sequence 15.
(4) 2-Oxoglutarate + Enzyme N6-(lipoyl)lysine => [Dihydrolipoyllysine-residue succinyltransferase] S-succinyldihydrolipoyllysine. 2-Oxoglutarate + Thiamin diphosphate <=> 3-Carboxy-1-hydroxypropyl-ThPP + CO2 (R00621, EC 1.2.4.2). Catalysed by 2-oxoglutarate dehydrogenase E1 component: sucA (Thiofri_01586). Then: 3-Carboxy-1-hydroxypropyl-ThPP + Enzyme N6-(lipoyl)lysine <=> [Dihydrolipoyllysine-residue succinyltransferase] S-succinyldihydrolipoyllysine + Thiamin diphosphate (R03316, EC 1.2.4.2). Catalysed by 2-oxoglutarate dehydrogenase E1 component: sucA. Alternatively: 2-Oxoglutarate + Enzyme N6-(lipoyl)lysine <=> [Dihydrolipoyllysine-residue succinyltransferase] S-succinyldihydrolipoyllysine + CO2 (R01700, EC 1.2.4.2). Catalysed by 2-oxoglutarate dehydrogenase E1 component: sucA.
(5) [Dihydrolipoyllysine-residue succinyltransferase] S-succinyldihydrolipoyllysine => Succinyl-CoA + Enzyme N6-(dihydrolipoyl)lysine. Succinyl-CoA + Enzyme N6-(dihydrolipoyl)lysine <=> CoA + [Dihydrolipoyllysine-residue succinyltransferase] S-succinyldihydrolipoyllysine (R02570, EC 2.3.1.61). Catalysed by 2-oxoglutarate dehydrogenase E2 component (dihydrolipoamide succinyltransferase): sucB (Thiofri_01585).
(6) Enzyme N6-(dihydrolipoyl)lysine <=> Enzyme N6-(lipoyl)lysine. Reaction R07618 (lpdA), as in step 4 of reaction sequence 34.
Alternative to steps 4-5: 2-Oxoglutarate <=> Succinyl-CoA. 2 Reduced ferredoxin + Succinyl-CoA + CO2 + 2 H+ <=> 2 Oxidized ferredoxin + 2-Oxoglutarate + CoA (R01197, EC 1.2.7.11, 1.2.7.3). Catalysed by 2-oxoglutarate/2-oxoacid ferredoxin oxidoreductase subunit alpha: korA; 2-oxoglutarate/2-oxoacid ferredoxin oxidoreductase subunit beta: korB.
(7) Succinyl-CoA <=> Succinate. ATP + Succinate + CoA <=> ADP + Orthophosphate + Succinyl-CoA (R00405, EC 6.2.1.5). Catalysed by succinyl-CoA synthetase alpha subunit: sucD (Thiofri_04775); succinyl-CoA synthetase beta subunit: sucC (Thiofri_04776).
(8) Succinate <=> Fumarate. Quinone + Succinate <=> Hydroquinone + Fumarate (R02164, EC 1.3.5.1). Catalysed by succinate dehydrogenase flavoprotein subunit: frdA (Thiofri_02434), sdhA (Thiofri_03072); succinate dehydrogenase iron-sulfur subunit: frdB (Thiofri_02433), sdhB (Thiofri_03073); succinate dehydrogenase cytochrome b subunit: sdhC_1 (Thiofri_02435), sdhC_2 (Thiofri_03070); succinate dehydrogenase membrane anchor subunit: sdhD (Thiofri_03071).
(9) Fumarate <=> (S)-Malate. (S)-Malate <=> Fumarate + H2O (R01082, EC 4.2.1.2). Catalysed by fumarate hydratase, class I: fumA (Thiofri_01973); fumarate hydratase, class II: fumC (Thiofri_04885).
(10) (S)-Malate <=> Oxaloacetate. Reaction R00342 or R00361.

[Reaction sequence 50 (genes listed for only part of it)]
(1) Acetyl-CoA <=> Pyruvate. Reaction R01196 (korA, korB, nifJ), as in the alternative to steps 1-3 of reaction sequence 34. Alternatively: Reaction R10866 (nifJ), as in the alternative to steps 1-3 of reaction sequence 34.
(2) Pyruvate <=> Phosphoenolpyruvate. ATP + Pyruvate + H2O <=> AMP + Phosphoenolpyruvate + Orthophosphate (R00199, EC 2.7.9.2). Catalysed by pyruvate, water dikinase: ppsA (Thiofri_04696). Alternatively: Reaction R00206 (ppdK), as in step 2 of reaction sequence 46.
(3) Phosphoenolpyruvate <=> Oxaloacetate. Orthophosphate + Oxaloacetate <=> H2O + Phosphoenolpyruvate + CO2 (R00345, EC 4.1.1.31). Catalysed by phosphoenolpyruvate carboxylase: ppc (Thiofri_01788).
(4) Oxaloacetate <=> (S)-Malate. Reaction R00342.
(5) (S)-Malate <=> Fumarate. Reaction R01082 (fumA, fumC), as in step 9 of reaction sequence 49.
(6) Fumarate <=> Succinate. Reaction R02164 (frdA, sdhA, frdB, sdhB, sdhC_1, sdhC_2, sdhD), as in step 8 of reaction sequence 49.
(7) Succinate <=> Succinyl-CoA. Reaction R00405 (sucD, sucC), as in step 7 of reaction sequence 49.
(8) Succinyl-CoA <=> 2-Oxoglutarate. Reaction R01197 (korA, korB), as in the alternative to steps 4-5 of reaction sequence 49.
(9) 2-Oxoglutarate <=> Isocitrate. Reaction R00267 (icd), as in step 3 of reaction sequence 15.
(10) Isocitrate <=> cis-Aconitate. Reaction R01900 (acn), as in step 2 of reaction sequence 15.
(11) cis-Aconitate <=> Citrate. Reaction R01325 (acn), as in step 2 of reaction sequence 15.
(12) Citrate <=> (3S)-Citryl-CoA. Reaction R01322.
(13) (3S)-Citryl-CoA <=> Oxaloacetate + Acetyl-CoA. Reaction R00354.

[Reaction sequence 51 (genes listed for only part of it)]
(1) CO2 + D-Ribulose 1,5-bisphosphate <=> 3-Phospho-D-glycerate. D-Ribulose 1,5-bisphosphate + CO2 + H2O <=> 2 3-Phospho-D-glycerate (R00024, EC 4.1.1.39). Catalysed by ribulose-bisphosphate carboxylase large chain: rlp2 (Thiofri_00013), cbbL2 (Thiofri_03064), cbbM (Thiofri_04982); ribulose-bisphosphate carboxylase small chain: cbbS (Thiofri_03063).
(2) 3-Phospho-D-glycerate <=> 3-Phospho-D-glyceroyl phosphate. Reaction R01512 (pgk), as in step 7 of reaction sequence 6.
(3) 3-Phospho-D-glyceroyl phosphate <=> D-Glyceraldehyde 3-phosphate. Reaction R01061 (gapA), as in step 6 of reaction sequence 6.
(4) D-Glyceraldehyde 3-phosphate <=> Glycerone phosphate. Reaction R01015 (tpiA), as in step 5 of reaction sequence 6.
(5) D-Glyceraldehyde 3-phosphate + Glycerone phosphate <=> D-Fructose 1,6-bisphosphate. Reaction R01068 (fbaA), as in step 4 of reaction sequence 6.
(6) D-Fructose 1,6-bisphosphate <=> D-Fructose 6-phosphate. Reaction R00762 (fbp), as in step 8 of reaction sequence 10.
(7) D-Fructose 6-phosphate + D-Glyceraldehyde 3-phosphate <=> D-Erythrose 4-phosphate + D-Xylulose 5-phosphate. Reaction R01067 (tktA), as in step 8 of reaction sequence 3.
(8) D-Erythrose 4-phosphate + Glycerone phosphate <=> Sedoheptulose 1,7-bisphosphate. Sedoheptulose 1,7-bisphosphate <=> Glycerone phosphate + D-Erythrose 4-phosphate (R01829, EC 4.1.2.13). Catalysed by fructose-bisphosphate aldolase, class II: fbaA.
(9) From the product of step 7: D-Erythrose 4-phosphate + D-Fructose 6-phosphate <=> Sedoheptulose 7-phosphate + D-Glyceraldehyde 3-phosphate. Reaction R08575 (talA), as in step 7 of reaction sequence 3.
(10) From the product of step 8: Sedoheptulose 1,7-bisphosphate <=> Sedoheptulose 7-phosphate. Reaction R01845.
(11) Sedoheptulose 7-phosphate + D-Glyceraldehyde 3-phosphate <=> D-Ribose 5-phosphate + D-Xylulose 5-phosphate. Reaction R01641 (tktA), as in step 6 of reaction sequence 3.
(12) D-Ribose 5-phosphate <=> D-Ribulose 5-phosphate. Reaction R01056 (rpiA), as in step 5 of reaction sequence 3.
(13) From the product of step 11: D-Xylulose 5-phosphate <=> D-Ribulose 5-phosphate. Reaction R01529 (rpe), as in step 4 of reaction sequence 3.
(14) D-Ribulose 5-phosphate <=> D-Ribulose 1,5-bisphosphate. Reaction R01523.

[Reaction sequence 52]
(1) L-Glutamate <=> L-Glutamyl-tRNA(Glu). tRNA(Glu) + L-Glutamate + ATP <=> L-Glutamyl-tRNA(Glu) + Diphosphate + AMP (R05578, EC 6.1.1.17). Catalysed by glutamyl-tRNA synthetase: gltX (Thiofri_01057).
(2) L-Glutamyl-tRNA(Glu) <=> (S)-4-Amino-5-oxopentanoate. Reaction R04109 (hemA), as in step 1 of reaction sequence 13.
(3) (S)-4-Amino-5-oxopentanoate <=> 5-Aminolevulinate. Reaction R02272 (hemL), as in step 2 of reaction sequence 13.
(4) 5-Aminolevulinate <=> Porphobilinogen. Reaction R00036 (hemB), as in step 3 of reaction sequence 13.
(5) Porphobilinogen <=> Hydroxymethylbilane. Reaction R00084 (hemC), as in step 4 of reaction sequence 13.
(6) Hydroxymethylbilane <=> Uroporphyrinogen III. Reaction R03165 (hemD_1, hemD_2, hemD_3), as in step 5 of reaction sequence 13.

This pathway is Metabolic pathways - Thiorhodovibrio frisius.
KEGG pathway tfri01100
